AGORA2 Streptococcus agalactiae GB00874: Histidine metabolism
Organism: Streptococcus agalactiae GB00874
13 reactions and 5 genes.

1. ATP phosphoribosyltransferase (ATPPRT), EC 2.4.2.17
   ATP + 5-Phospho-alpha-D-ribose 1-diphosphate → Diphosphate + 1-(5-Phosphoribosyl)-ATP  (cytosol)

2. phosphoribosyl-ATP pyrophosphatase (PRATPP), EC 3.6.1.31
   H2O + 1-(5-Phosphoribosyl)-ATP → H+ + Diphosphate + 1-(5-Phosphoribosyl)-AMP  (cytosol)

3. phosphoribosyl-AMP cyclohydrolase (PRAMPC), EC 3.5.4.19
   H2O + 1-(5-Phosphoribosyl)-AMP → 1-(5-Phosphoribosyl)-5-[(5-phosphoribosylamino)methylideneamino]imidazole-4-carboxamide  (cytosol)

4. 1-(5-phosphoribosyl)-5-[(5-phosphoribosylamino)methylideneamino)imidazole-4-carboxamide isomerase (PRMICI), EC 5.3.1.16
   1-(5-Phosphoribosyl)-5-[(5-phosphoribosylamino)methylideneamino]imidazole-4-carboxamide ⇌ 5-[(5-phospho-1-deoxyribulos-1-ylamino)methylideneamino]-1-(5-phosphoribosyl)imidazole-4-carboxamide  (cytosol)

5. Imidazole-glycerol-3-phosphate synthase (IG3PS), EC 2.4.2.-
   L-glutamine + 5-[(5-phospho-1-deoxyribulos-1-ylamino)methylideneamino]-1-(5-phosphoribosyl)imidazole-4-carboxamide → 5-Amino-1-(5-Phospho-D-ribosyl)imidazole-4-carboxamide + D-erythro-1-(Imidazol-4-yl)glycerol 3-phosphate + L-glutamate + H+  (cytosol)

6. imidazoleglycerol-phosphate dehydratase (IGPDH), EC 4.2.1.19
   D-erythro-1-(Imidazol-4-yl)glycerol 3-phosphate → H2O + 3-(Imidazol-4-yl)-2-oxopropyl phosphate  (cytosol)

7. Histidinol-phosphate aminotransferase (EC 2.6.1.9) (HSTPTr)
   2-Oxoglutarate + L-Histidinol phosphate ⇌ L-glutamate + 3-(Imidazol-4-yl)-2-oxopropyl phosphate  (cytosol)

8. formimidoylglutamase (FGLU), EC 3.5.3.8
   N-Formimidoyl-L-glutamate + H2O + H+ → Formamide + L-glutamate  (cytosol)
   Genes: SAG0343_RS116750

9. histidinol-phosphatase (HISTP), EC 3.1.3.15
   H2O + L-Histidinol phosphate → L-Histidinol + phosphate  (cytosol)

10. histidinol dehydrogenase (HISTD), EC 1.1.1.23
   H2O + L-Histidinol + 2 NAD+ → 3 H+ + L-histidine + 2 NADH  (cytosol)

11. Histidine Decarboxylase (HISDC), EC 4.1.1.22, 4.1.1.28
   H+ + L-histidine → CO2 + Histamine  (cytosol)
   Genes: WP_000019267.1 or SAG0343_RS115445

12. Imidazole Acetaldeyde Dehydrogenase (IMACTD), EC 1.2.1.3
   H2O + imidazole-4-acetaldehyde + NAD+ → 2 H+ + imidazol-4-ylacetate + NADH  (cytosol)
   Genes: WP_000323650.1

13. N-Formyl-L-aspartate amidohydrolase (NFASPAH)
   H2O + N-Formyl-L-aspartate ⇌ L-aspartate + Formate  (cytosol)
   Genes: SAG0343_RS120100

Genes: SAG0343_RS116750, WP_000019267.1, SAG0343_RS115445, WP_000323650.1, SAG0343_RS120100